One subsystem of NP_bin_67_pep (JianfengLiu1/Biohydrogen_GEMs_iMeta), a genome-scale metabolic model of an organism or community that the file does not name: 10 reactions and 3 genes.
The model file names no subsystems; reactions are grouped by the subsystem or pathway that their identifiers have in BiGG, VMH, KEGG or MetaCyc, so a group may be only a fragment of its pathway.

1. Adenylate kinase (Inorganic triphosphate), EC 2.7.4.3
   AMP + Inorganic triphosphate ⇌ ADP + Diphosphate  (cytosol)
   Genes: NP_bin_67_GM001115

2. Adenylate kinase (Inorganic triphosphate)
   AMP + Inorganic triphosphate ⇌ ADP + Diphosphate  (cytosol)
   Genes: NP_bin_67_GM001115

3. CMP deaminase, EC 3.5.4.12
   CMP + H2O + H+ → Ammonium + UMP  (cytosol)
   Genes: NP_bin_67_GM001518

4. CTP synthase  NH3, EC 6.3.4.2
   ATP + Ammonium + UTP → ADP + CTP + 2 H+ + Phosphate  (cytosol)

5. Deoxyuridine phosphorylase
   Deoxyuridine + Phosphate ⇌ 2-Deoxy-D-ribose 1-phosphate + Uracil  (cytosol)
   Genes: NP_bin_67_GM001488

6. Purine-nucleoside phosphorylase (Deoxyadenosine)
   Deoxyadenosine + Phosphate ⇌ 2-Deoxy-D-ribose 1-phosphate + Adenine  (cytosol)

7. Purine-nucleoside phosphorylase (Adenosine)
   Adenosine + Phosphate ⇌ Adenine + Alpha-D-Ribose 1-phosphate  (cytosol)

8. Pyrimidine-nucleoside phosphorylase (cytosine)
   Cytidine + Phosphate ⇌ Cytosine + Alpha-D-Ribose 1-phosphate  (cytosol)
   Genes: NP_bin_67_GM001488

9. NAD kinase dTTP
   DTTP + Nicotinamide adenine dinucleotide ⇌ DTDP + Nicotinamide adenine dinucleotide phosphate + H+  (cytosol)

10. Pyrimidine-nucleoside phosphorylase (uracil)
   Phosphate + Uridine → Alpha-D-Ribose 1-phosphate + Uracil  (cytosol)
   Genes: NP_bin_67_GM001488

Subsystem: Nucleotide Metabolism